Valine, leucine and isoleucine degradation - Brucella suis bv. 2 Bs364CITA
KEGG pathway bsuc00280
Organism: Brucella suis bv. 2 Bs364CITA (Prokaryotes > Bacteria > Alphaproteobacteria > Brucella)
Genes are placed on KEGG's reference pathway by orthology. The organism may not use every step.
Class: Metabolism > Amino acid metabolism

## Leucine degradation, leucine => acetoacetate + acetyl-CoA (module M00036, complete in this genome)
1. L-Leucine <=> 4-Methyl-2-oxopentanoate. L-Leucine + 2-Oxoglutarate <=> 4-Methyl-2-oxopentanoate + L-Glutamate (R01090, EC 2.6.1.42). Catalysed by branched-chain amino acid aminotransferase: BSSP2_II0619.
2. 4-Methyl-2-oxopentanoate + Enzyme N6-(lipoyl)lysine => [Dihydrolipoyllysine-residue (2-methylpropanoyl)transferase] S-(3-methylbutanoyl)dihydrolipoyllysine. 4-Methyl-2-oxopentanoate + Thiamin diphosphate <=> 3-Methyl-1-hydroxybutyl-ThPP + CO2 (R07601, EC 1.2.4.4). Catalysed by 2-oxoisovalerate dehydrogenase E1 component subunit alpha: BSSP2_II0484; 2-oxoisovalerate dehydrogenase E1 component subunit beta: BSSP2_II0485; 2-oxoisovalerate dehydrogenase E1 component: BSSP2_II1049, BSSP2_II0001. Then: 3-Methyl-1-hydroxybutyl-ThPP + Enzyme N6-(lipoyl)lysine <=> [Dihydrolipoyllysine-residue (2-methylpropanoyl)transferase] S-(3-methylbutanoyl)dihydrolipoyllysine + Thiamin diphosphate (R07602, EC 1.2.4.4). Catalysed by 2-oxoisovalerate dehydrogenase E1 component subunit alpha: BSSP2_II0484; 2-oxoisovalerate dehydrogenase E1 component subunit beta: BSSP2_II0485; 2-oxoisovalerate dehydrogenase E1 component: BSSP2_II1049, BSSP2_II0001.
3. [Dihydrolipoyllysine-residue (2-methylpropanoyl)transferase] S-(3-methylbutanoyl)dihydrolipoyllysine => 3-Methylbutanoyl-CoA + Enzyme N6-(dihydrolipoyl)lysine. 3-Methylbutanoyl-CoA + Enzyme N6-(dihydrolipoyl)lysine <=> CoA + [Dihydrolipoyllysine-residue (2-methylpropanoyl)transferase] S-(3-methylbutanoyl)dihydrolipoyllysine (R04097, EC 2.3.1.168). Catalysed by 2-oxoisovalerate dehydrogenase E2 component (dihydrolipoyl transacylase): BSSP2_II0486.
4. Enzyme N6-(dihydrolipoyl)lysine => Enzyme N6-(lipoyl)lysine. Enzyme N6-(dihydrolipoyl)lysine + NAD+ <=> Enzyme N6-(lipoyl)lysine + NADH + H+ (R07618, EC 1.8.1.4). Catalysed by dihydrolipoyl dehydrogenase: lpdA-1 (BSSP2_I1146), BSSP2_II0487, lpdA (BSSP2_I1725).
5. From the product of step 3: 3-Methylbutanoyl-CoA => 3-Methylcrotonyl-CoA. 3-Methylbutanoyl-CoA + FAD <=> 3-Methylcrotonyl-CoA + FADH2 (R04095, EC 1.3.8.4, 1.3.8.7). Catalysed by acyl-CoA dehydrogenase: BSSP2_II0751; isovaleryl-CoA dehydrogenase: BSSP2_I0012.
6. 3-Methylcrotonyl-CoA => 3-Methylglutaconyl-CoA. ATP + 3-Methylcrotonyl-CoA + HCO3- <=> ADP + Orthophosphate + 3-Methylglutaconyl-CoA (R04138, EC 6.4.1.4). Catalysed by 3-methylcrotonyl-CoA carboxylase alpha subunit: BSSP2_I0010; 3-methylcrotonyl-CoA carboxylase beta subunit: BSSP2_I0011.
7. 3-Methylglutaconyl-CoA <=> (S)-3-Hydroxy-3-methylglutaryl-CoA. (S)-3-Hydroxy-3-methylglutaryl-CoA <=> 3-Methylglutaconyl-CoA + H2O (R02085, EC 4.2.1.18). Catalysed by methylglutaconyl-CoA hydratase: BSSP2_I0008.
8. (S)-3-Hydroxy-3-methylglutaryl-CoA => Acetoacetate. (S)-3-Hydroxy-3-methylglutaryl-CoA <=> Acetyl-CoA + Acetoacetate (R01360, EC 4.1.3.4). Catalysed by hydroxymethylglutaryl-CoA lyase: BSSP2_I0009.

## Propanoyl-CoA metabolism, propanoyl-CoA => succinyl-CoA (module M00741, complete in this genome)
1. Propanoyl-CoA => (S)-Methylmalonyl-CoA. ATP + Propanoyl-CoA + HCO3- <=> ADP + Orthophosphate + (S)-Methylmalonyl-CoA (R01859, EC 6.4.1.3). Catalysed by propionyl-CoA carboxylase alpha subunit: BSSP2_I1207; propionyl-CoA carboxylase beta subunit: BSSP2_I1206.
2. (S)-Methylmalonyl-CoA <=> (R)-Methylmalonyl-CoA. (R)-Methylmalonyl-CoA <=> (S)-Methylmalonyl-CoA (R02765, EC 5.1.99.1). Catalysed by methylmalonyl-CoA/ethylmalonyl-CoA epimerase: Methylmalonyl-CoA epimerase  (BSSP2_I0830).
3. (R)-Methylmalonyl-CoA <=> Succinyl-CoA (R00833, EC 5.4.99.2). Catalysed by methylmalonyl-CoA mutase: BSSP2_I1208.

## Further reactions
3-Methyl-2-oxobutanoic acid + Thiamin diphosphate => 2-Methyl-1-hydroxypropyl-ThPP. 3-Methyl-2-oxobutanoic acid + Thiamin diphosphate <=> 2-Methyl-1-hydroxypropyl-ThPP + CO2 (R07599, EC 1.2.4.4). Catalysed by 2-oxoisovalerate dehydrogenase E1 component subunit alpha: BSSP2_II0484; 2-oxoisovalerate dehydrogenase E1 component subunit beta: BSSP2_II0485; 2-oxoisovalerate dehydrogenase E1 component: BSSP2_II1049, BSSP2_II0001.
2-Methyl-1-hydroxypropyl-ThPP + Enzyme N6-(lipoyl)lysine <=> [Dihydrolipoyllysine-residue (2-methylpropanoyl)transferase] S-(2-methylpropanoyl)dihydrolipoyllysine + Thiamin diphosphate (R07600, EC 1.2.4.4). Catalysed by 2-oxoisovalerate dehydrogenase E1 component subunit alpha: BSSP2_II0484; 2-oxoisovalerate dehydrogenase E1 component subunit beta: BSSP2_II0485; 2-oxoisovalerate dehydrogenase E1 component: BSSP2_II1049, BSSP2_II0001.
(S)-3-Methyl-2-oxopentanoic acid + Thiamin diphosphate => 2-Methyl-1-hydroxybutyl-ThPP. (S)-3-Methyl-2-oxopentanoic acid + Thiamin diphosphate <=> 2-Methyl-1-hydroxybutyl-ThPP + CO2 (R07603, EC 1.2.4.4). Catalysed by 2-oxoisovalerate dehydrogenase E1 component subunit alpha: BSSP2_II0484; 2-oxoisovalerate dehydrogenase E1 component subunit beta: BSSP2_II0485; 2-oxoisovalerate dehydrogenase E1 component: BSSP2_II1049, BSSP2_II0001.
Enzyme N6-(lipoyl)lysine + 2-Methyl-1-hydroxybutyl-ThPP => [Dihydrolipoyllysine-residue (2-methylpropanoyl)transferase] S-(2-methylbutanoyl)dihydrolipoyllysine + Thiamin diphosphate. 2-Methyl-1-hydroxybutyl-ThPP + Enzyme N6-(lipoyl)lysine <=> [Dihydrolipoyllysine-residue (2-methylpropanoyl)transferase] S-(2-methylbutanoyl)dihydrolipoyllysine + Thiamin diphosphate (R07604, EC 1.2.4.4). Catalysed by 2-oxoisovalerate dehydrogenase E1 component subunit alpha: BSSP2_II0484; 2-oxoisovalerate dehydrogenase E1 component subunit beta: BSSP2_II0485; 2-oxoisovalerate dehydrogenase E1 component: BSSP2_II1049, BSSP2_II0001.
[Dihydrolipoyllysine-residue (2-methylpropanoyl)transferase] S-(2-methylbutanoyl)dihydrolipoyllysine => (S)-2-Methylbutanoyl-CoA + Enzyme N6-(dihydrolipoyl)lysine. (S)-2-Methylbutanoyl-CoA + Enzyme N6-(dihydrolipoyl)lysine <=> CoA + [Dihydrolipoyllysine-residue (2-methylpropanoyl)transferase] S-(2-methylbutanoyl)dihydrolipoyllysine (R03174, EC 2.3.1.168). Catalysed by 2-oxoisovalerate dehydrogenase E2 component (dihydrolipoyl transacylase): BSSP2_II0486.
(S)-2-Methylbutanoyl-CoA => 2-Methylbut-2-enoyl-CoA. (S)-2-Methylbutanoyl-CoA + Acceptor <=> 2-Methylbut-2-enoyl-CoA + Reduced acceptor (R03172, EC 1.3.8.1, 1.3.8.7). Catalysed by butyryl-CoA dehydrogenase: BSSP2_II0410; acyl-CoA dehydrogenase: BSSP2_II0751.
2-Methylbut-2-enoyl-CoA => (2S,3S)-3-Hydroxy-2-methylbutanoyl-CoA. (2S,3S)-3-Hydroxy-2-methylbutanoyl-CoA <=> 2-Methylbut-2-enoyl-CoA + H2O (R04204, EC 4.2.1.17). Catalysed by enoyl-CoA hydratase: BSSP2_I1989, BSSP2_II0188, BSSP2_II1051; 3-hydroxyacyl-CoA dehydrogenase / enoyl-CoA hydratase / 3-hydroxybutyryl-CoA epimerase: BSSP2_II0745.
(2S,3S)-3-Hydroxy-2-methylbutanoyl-CoA <=> 2-Methylacetoacetyl-CoA. (2S,3S)-3-Hydroxy-2-methylbutanoyl-CoA + NAD+ <=> 2-Methylacetoacetyl-CoA + NADH + H+ (R04203, EC 1.1.1.35). Catalysed by 3-hydroxyacyl-CoA dehydrogenase / enoyl-CoA hydratase / 3-hydroxybutyryl-CoA epimerase: BSSP2_II0745.
Acetyl-CoA <=> Acetoacetyl-CoA. 2 Acetyl-CoA <=> CoA + Acetoacetyl-CoA (R00238, EC 2.3.1.9). Catalysed by acetyl-CoA C-acetyltransferase: BSSP2_II0746, phbA-1 (BSSP2_II1215), BSSP2_II0411.
[Dihydrolipoyllysine-residue (2-methylpropanoyl)transferase] S-(2-methylpropanoyl)dihydrolipoyllysine => 2-Methylpropanoyl-CoA + Enzyme N6-(dihydrolipoyl)lysine. 2-Methylpropanoyl-CoA + Enzyme N6-(dihydrolipoyl)lysine <=> CoA + [Dihydrolipoyllysine-residue (2-methylpropanoyl)transferase] S-(2-methylpropanoyl)dihydrolipoyllysine (R02662, EC 2.3.1.168). Catalysed by 2-oxoisovalerate dehydrogenase E2 component (dihydrolipoyl transacylase): BSSP2_II0486.
2-Methylpropanoyl-CoA => 2-Methylprop-2-enoyl-CoA. 2-Methylpropanoyl-CoA + Acceptor <=> 2-Methylprop-2-enoyl-CoA + Reduced acceptor (R02661, EC 1.3.8.1, 1.3.8.7). Catalysed by butyryl-CoA dehydrogenase: BSSP2_II0410; acyl-CoA dehydrogenase: BSSP2_II0751.
2-Methylprop-2-enoyl-CoA => (S)-3-Hydroxyisobutyryl-CoA. 2-Methylprop-2-enoyl-CoA + H2O <=> (S)-3-Hydroxyisobutyryl-CoA (R04224, EC 4.2.1.17). Catalysed by enoyl-CoA hydratase: BSSP2_I1989, BSSP2_II0188, BSSP2_II1051; 3-hydroxyacyl-CoA dehydrogenase / enoyl-CoA hydratase / 3-hydroxybutyryl-CoA epimerase: BSSP2_II0745.
(S)-3-Hydroxyisobutyrate <=> (S)-Methylmalonate semialdehyde. (S)-3-Hydroxyisobutyrate + NAD+ <=> (S)-Methylmalonate semialdehyde + NADH + H+ (R05066, EC 1.1.1.31). Catalysed by 3-hydroxyisobutyrate dehydrogenase: mmsB (BSSP2_I1340), BSSP2_I0965.
(S)-Methylmalonate semialdehyde => Methylmalonate. (S)-Methylmalonate semialdehyde + NAD+ + H2O <=> Methylmalonate + NADH + H+ (R03869, EC 1.2.1.3). Catalysed by aldehyde dehydrogenase (NAD+): BSSP2_II0623, BSSP2_II0978.
3-Methylcrotonyl-CoA <=> 3-Hydroxyisovaleryl-CoA. 3-Hydroxyisovaleryl-CoA <=> 3-Methylcrotonyl-CoA + H2O (R04137, EC 4.2.1.17). Catalysed by enoyl-CoA hydratase: BSSP2_I1989, BSSP2_II0188, BSSP2_II1051; 3-hydroxyacyl-CoA dehydrogenase / enoyl-CoA hydratase / 3-hydroxybutyryl-CoA epimerase: BSSP2_II0745.
Acetoacetate => Acetoacetyl-CoA. ATP + Acetoacetate + CoA <=> AMP + Diphosphate + Acetoacetyl-CoA (R01357, EC 6.2.1.16). Catalysed by acetoacetyl-CoA synthetase: BSSP2_I0014, BSSP2_I0015.
L-Valine <=> 3-Methyl-2-oxobutanoic acid. L-Valine + 2-Oxoglutarate <=> 3-Methyl-2-oxobutanoic acid + L-Glutamate (R01214, EC 2.6.1.42). Catalysed by branched-chain amino acid aminotransferase: BSSP2_II0619.
2-Methyl-3-oxopropanoate => Propanoyl-CoA. 2-Methyl-3-oxopropanoate + CoA + NAD+ <=> Propanoyl-CoA + CO2 + NADH + H+ (R00922, EC 1.2.1.27). Catalysed by malonate-semialdehyde dehydrogenase (acetylating) / methylmalonate-semialdehyde dehydrogenase: BSSP2_II1273.
L-Isoleucine <=> (S)-3-Methyl-2-oxopentanoic acid. L-Isoleucine + 2-Oxoglutarate <=> (S)-3-Methyl-2-oxopentanoic acid + L-Glutamate (R02199, EC 2.6.1.42). Catalysed by branched-chain amino acid aminotransferase: BSSP2_II0619.
L-3-Aminoisobutanoate <=> (S)-Methylmalonate semialdehyde. L-Alanine + (S)-Methylmalonate semialdehyde <=> Pyruvate + L-3-Aminoisobutanoate (R04187, EC 2.6.1.18). Catalysed by beta-alanine--pyruvate transaminase: BSSP2_II0881.

## Modules complete in this genome
Leucine degradation, leucine => acetoacetate + acetyl-CoA (M00036)
Propanoyl-CoA metabolism, propanoyl-CoA => succinyl-CoA (M00741)
